Path2Models BMID000000141673: Tyrosine metabolism
Organism: Brucella abortus A13334
13 reactions and 15 genes.
The model assigns no subsystems; reactions are grouped by the KEGG pathway of their KEGG reaction, so a group may be only a fragment of its pathway. Arrows are two-way because the pipeline did not curate directions.

1. Succinate-semialdehyde:NADP+ oxidoreductase (MNXR4910_i), EC 1.2.1.16, 1.2.1.79
   2 H(+) + succinate(2-) + NADPH ⇌ 4-oxobutanoate + H2O + NADP(+)  (intracellular)
   Genes: BAA13334_I01356 or BAA13334_II00006 or BAA13334_II01508

2. 5-carboxymethyl-2-hydroxymuconic-semialdehyde:NADP+ oxidoreductase (MNXR59642_i), EC 1.1.1.312, 1.2.1.45
   H(+) + H(+) + (3E)-5-oxopent-3-ene-1,2,5-tricarboxylate + NADPH ⇌ 5-Carboxymethyl-2-hydroxymuconic semialdehyde + H2O + NADP(+)  (intracellular)
   Genes: BAA13334_II00139

3. 5-carboxymethyl-2-hydroxymuconic-semialdehyde:NAD+ oxidoreductase (MNXR56603_i), EC 1.1.1.312, 1.2.1.45, 1.2.1.60
   2 H(+) + NADH(2-) + (3E)-5-oxopent-3-ene-1,2,5-tricarboxylate ⇌ 5-Carboxymethyl-2-hydroxymuconic semialdehyde + H2O + NAD(+)  (intracellular)
   Genes: BAA13334_II00139

4. Succinate-semialdehyde:NAD+ oxidoreductase (MNXR4909_i), EC 1.2.1.16, 1.2.1.24
   2 H(+) + NADH(2-) + succinate(2-) ⇌ 4-oxobutanoate + H2O + NAD(+)  (intracellular)
   Genes: BAA13334_I01356 or BAA13334_II00006 or BAA13334_II01508

5. 3,4-dihydroxyphenylethyleneglycol:NAD+ oxidoreductase (MNXR111_i), EC 1.1.1.1
   3,4-dihydroxyphenylethyleneglycol + NAD(+) ⇌ H(+) + NADH(2-) + 3,4-dihydroxymandelaldehyde  (intracellular)
   Genes: BAA13334_I00140 or BAA13334_I00256 or BAA13334_I02281

6. 4-hydroxy-2-oxo-heptandioate succinate semialdehyde-lyase (pyruvate-forming) (MNXR59271_i), EC 4.1.2.-, 4.1.2.n4
   4-oxobutanoate + pyruvate ⇌ 4-hydroxy-2-ketopimelate  (intracellular)
   Genes: BAA13334_I02616 or BAA13334_II00132

7. R04895 (MNXR59732_i), EC 4.2.1.-
   2-oxohept-3-enedioate + H2O ⇌ 4-hydroxy-2-ketopimelate  (intracellular)
   Genes: BAA13334_II00134

8. R04131 (MNXR59607_i), EC 4.2.1.-
   H2O + 2-Oxohept-3-enedioate ⇌ 4-hydroxy-2-ketopimelate  (intracellular)
   Genes: BAA13334_II00134

9. L-tyrosine:2-oxoglutarate aminotransferase (MNXR32524_i), EC 2.6.1.1, 2.6.1.5, 2.6.1.57, 2.6.1.9
   2-oxoglutarate + L-tyrosine zwitterion ⇌ 3-(4-hydroxyphenyl)pyruvate + L-glutamate  (intracellular)
   Genes: BAA13334_I01584 or BAA13334_I00808 or BAA13334_I02936

10. L-Tyrosine:oxygen oxidoreductase (deaminating) (MNXR14134_i), EC 1.4.3.2
   H(+) + H2O + dioxygen + L-tyrosine zwitterion ⇌ H(+) + NH4(+) + 3-(4-hydroxyphenyl)pyruvate + hydrogen peroxide  (intracellular)
   Genes: BAA13334_I00808 or BAA13334_I01584 or BAA13334_I02936

11. L-tyrosine:pyruvate aminotransferase (MNXR18726_i), EC 2.6.1.58
   pyruvate + L-tyrosine zwitterion ⇌ 3-(4-hydroxyphenyl)pyruvate + L-alanine zwitterion  (intracellular)
   Genes: BAA13334_I00808 or BAA13334_I01584 or BAA13334_I02936

12. 5-Carboxymethyl-2-hydroxymuconate delta2,delta4-2-oxo,delta3-isomerase (MNXR41530_i), EC 5.3.3.10
   (3E)-5-oxopent-3-ene-1,2,5-tricarboxylate ⇌ 5-Carboxy-2-oxohept-3-enedioate  (intracellular)
   Genes: BAA13334_II00141

13. 3-fumarylpyruvate fumarylhydrolase (MNXR14732_i), EC 3.7.1.-, 3.7.1.20, 3.7.1.5
   H2O + 3-fumarylpyruvate ⇌ H(+) + pyruvate + fumarate(2-)  (intracellular)
   Genes: BAA13334_I00374

Genes: BAA13334_I01356, BAA13334_II00006, BAA13334_II01508, BAA13334_I00140, BAA13334_I00256, BAA13334_I02281, BAA13334_I01584, BAA13334_I00808, BAA13334_I02936, BAA13334_II00141, BAA13334_II00134, BAA13334_I02616, BAA13334_II00132, BAA13334_II00139, BAA13334_I00374